Pathway: Chloroalkane and chloroalkene degradation - Staphylococcus aureus subsp. aureus MW2 (CA-MRSA)
KEGG pathway sam00625
Organism: Staphylococcus aureus subsp. aureus MW2 (CA-MRSA) (Prokaryotes > Bacteria > Bacilli > Staphylococcus)
The steps and any description are KEGG's general ones. This genome's genes are matched to them by orthology.
Class: Metabolism > Xenobiotics biodegradation and metabolism

[Reactions]
Chloroacetaldehyde => Chloroacetic acid. Chloroacetaldehyde + NAD+ + H2O <=> Chloroacetic acid + NADH + H+ (R05286, EC 1.2.1.3). Catalysed by aldehyde dehydrogenase (NAD+): aldA (MW0142), ORFID:MW2046 (MW2046).
trans-3-Chloro-2-propene-1-ol => trans-3-Chloroallyl aldehyde. trans-3-Chloro-2-propene-1-ol + NAD+ <=> trans-3-Chloroallyl aldehyde + NADH + H+ (R05233, EC 1.1.1.1). Catalysed by acetaldehyde dehydrogenase / alcohol dehydrogenase: adhE (MW0123); alcohol dehydrogenase, propanol-preferring: adh1 (MW0568).
trans-3-Chloroallyl aldehyde => trans-3-Chloroacrylic acid. trans-3-Chloroallyl aldehyde + H2O <=> trans-3-Chloroacrylic acid + 2 H+ (R05237, EC 1.2.1.3). Catalysed by aldehyde dehydrogenase (NAD+): aldA, ORFID:MW2046.
cis-3-Chloro-2-propene-1-ol => cis-3-Chloroallyl aldehyde. cis-3-Chloro-2-propene-1-ol + NAD+ <=> cis-3-Chloroallyl aldehyde + NADH + H+ (R05234, EC 1.1.1.1). Catalysed by acetaldehyde dehydrogenase / alcohol dehydrogenase: adhE; alcohol dehydrogenase, propanol-preferring: adh1.
cis-3-Chloroallyl aldehyde => cis-3-Chloroacrylic acid. cis-3-Chloroallyl aldehyde + H2O <=> cis-3-Chloroacrylic acid + 2 H+ (R05238, EC 1.2.1.3). Catalysed by aldehyde dehydrogenase (NAD+): aldA, ORFID:MW2046.
